ethanol degradation I in an organism or community that the file does not name
Subsystem of L_lactis_NZ9000 (DriesClose/Validation-PaRMMoSaHN), a genome-scale metabolic model of an organism or community that the file does not name. It holds 19 reactions and 7 genes.

reaction | equation | compartment | EC | gene rule | PMID
rxn00543_c0: Ethanol:NAD+ oxidoreductase | NAD + Ethanol <=> H+ + NADH + Acetaldehyde | cytosol | 1.1.1.1 | KDHFCO_04990 or KDHFCO_12640 | -
rxn00171_c0: acetaldehyde:NAD+ oxidoreductase (CoA-acetylating) | NAD + CoA + Acetaldehyde <=> H+ + NADH + Acetyl-CoA | cytosol | 1.2.1.10 | KDHFCO_12640 | -
rxn00763_c0: Glycerol:NAD+ oxidoreductase | NAD + Glycerol <=> H+ + NADH + D-Glyceraldehyde | cytosol | 1.1.1.1 | KDHFCO_01455 or KDHFCO_01865 or KDHFCO_04990 or KDHFCO_06540 or KDHFCO_10675 or KDHFCO_12640 | -
rxn00869_c0: butanal:NAD+ oxidoreductase (CoA-acylating) | NAD + CoA + Butanal <=> H+ + NADH + Butyryl-CoA | cytosol | 1.2.1.10 | KDHFCO_12640 | -
rxn01530_c0: Retinol:NAD+ oxidoreductase | NAD + Retinol <=> H+ + NADH + Retinal | cytosol | 1.1.1.1 | KDHFCO_00495 or KDHFCO_04990 or KDHFCO_12640 | -
rxn01710_c0: Propane-1,3-diol:NAD+ 1-oxidoreductase | H+ + NADH + Propanal <=> NAD + Optal | cytosol | 1.1.1.1 | KDHFCO_04990 or KDHFCO_12640 | -
rxn01902_c0: Phenylethylalcohol:NAD+ oxidoreductase | NAD + 2-phenylethanol <=> H+ + NADH + alpha-Tolualdehyde | cytosol | 1.1.1.1 | KDHFCO_04990 or KDHFCO_12640 | -
rxn02996_c0: 4-Hydroxyphenylethanol:NAD+ oxidoreductase | NAD + Tyrosol <=> H+ + NADH + 4-Hydroxyphenylacetaldehyde | cytosol | 1.1.1.1 | KDHFCO_04990 or KDHFCO_12640 | -
rxn03282_c0: rxn03282 | NAD + 5beta-Cholestane-3alpha,7alpha,26-triol <=> H+ + NADH + 3alpha,7alpha-Dihydroxy-5beta-cholestan-26-al | cytosol | 1.1.1.1 | KDHFCO_04990 or KDHFCO_12640 | -
rxn03333_c0: 3,4-Dihydroxyphenylethyleneglycol:NAD+ oxidoreductase | NAD + 3,4-Dihydroxyphenylethyleneglycol <=> H+ + NADH + 3,4-Dihydroxymandelaldehyde | cytosol | 1.1.1.1 | KDHFCO_04990 or KDHFCO_12640 | -
rxn03955_c0: 3-Methylbutanol:NAD(P) oxidoreductase | NAD + Isoamyl alcohol <=> H+ + NADH + 3-Methylbutanal | cytosol | 1.1.1.1 | KDHFCO_04990 or KDHFCO_12640 | -
rxn04726_c0: 1-hydroxymethylnaphthalene:NAD+ oxidoreductase | NAD + 1-Naphthalenemethanol <=> H+ + NADH + 1-Naphthaldehyde | cytosol | 1.1.1.1 | KDHFCO_04990 or KDHFCO_12640 | -
rxn04736_c0: (2-naphthyl)methanol:NAD+ oxidoreductase | NAD + (2-Naphthyl)methanol <=> H+ + NADH + 2-Naphthaldehyde | cytosol | 1.1.1.1 | KDHFCO_04990 or KDHFCO_12640 | -
rxn04908_c0: Trichloroethanol:NAD+ oxidoreductase | H+ + NADH + Chloral hydrate => H2O + NAD + Trichloroethanol | cytosol | 1.1.1.1 | KDHFCO_04990 or KDHFCO_12640 | -
rxn11809_c0: alcophosphamide:NAD+ oxidoreductase | H+ + NADH + Aldophosphamide <=> NAD + Alcophosphamide | cytosol | 1.1.1.1 | KDHFCO_04990 or KDHFCO_12640 | -
rxn11834_c0: 2-phenyl-1,3-propanediol monocarbamate:NAD+ oxidoreductase | NAD + 2-Phenyl-1,3-propanediol monocarbamate <=> H+ + NADH + 3-Carbamoyl-2-phenylpropionaldehyde | cytosol | 1.1.1.1 | KDHFCO_04990 or KDHFCO_12640 | -
rxn11838_c0: 4-hydroxy-5-phenyltetrahydro-1,3-oxazin-2-one:NAD+ oxidoreductase | NAD + 4-Hydroxy-5-phenyltetrahydro-1,3-oxazin-2-one <=> H+ + NADH + 5-Phenyl-1,3-oxazinane-2,4-dione | cytosol | 1.1.1.1 | KDHFCO_04990 or KDHFCO_12640 | -
rxn14054_c0: trans-3-Chloro-2-propene-1-ol:NAD+ oxidoreductase | NAD + trans-3-Chloro-2-propene-1-ol <=> H+ + NADH + 3-Chloroallyl aldehyde | cytosol | 1.1.1.1 | KDHFCO_04990 or KDHFCO_12640 | -
rxn14089_c0: cis-3-Chloro-2-propene-1-ol:NAD+ oxidoreductase | NAD + cis-3-Chloro-2-propene-1-ol <=> H+ + NADH + cis-3-Chloroallyl aldehyde | cytosol | 1.1.1.1 | KDHFCO_04990 or KDHFCO_12640 | -